AGORA2 Escherichia coli W: Vitamin B2 metabolism
Organism: Escherichia coli W
14 reactions and 14 genes.

reaction | equation | compartment | EC | gene rule | PMID
3,4-Dihydroxy-2-butanone-4-phosphate synthase | D-ribulose 5-phosphate(2-) => 3,4-dihydroxy-2-butanone 4-phosphate + Formate + H+ | cytosol | 4.1.99.12 | 566546.4.3271_6.peg | -
riboflavin synthase | 4-(1-D-Ribitylamino)-5-aminouracil + 3,4-dihydroxy-2-butanone 4-phosphate => 6,7-Dimethyl-8-(1-D-ribityl)lumazine + 2 H2O + phosphate | cytosol | 2.5.1.9 | 566546.4.488_8.peg | -
riboflavin synthase | 2 6,7-Dimethyl-8-(1-D-ribityl)lumazine => 4-(1-D-Ribitylamino)-5-aminouracil + Riboflavin | cytosol | 2.5.1.9 | 566546.4.1818_10.peg | -
Riboflavin Kinase | ATP + Riboflavin => ADP + FMN + H+ | cytosol | 2.7.1.26 | 566546.4.22_19_17.peg | -
FMN Adenylyltransferase | ATP + FMN + H+ => FAD + Diphosphate | cytosol | 2.7.7.2 | 566546.4.22_19_17.peg | -
FMN reductase | FMN + H+ + NADH => Reduced FMN + NAD+ | cytosol | 1.5.1.29 | WFL_RS05325 | -
diaminohydroxyphosphoribosylaminopryrimidine deaminase (25drapp) | 2,5-Diamino-6-(ribosylamino)-4-(3H)-pyrimidinone 5-phosphate + H2O + H+ => 5-Amino-6-(5-phosphoribosylamino)uracil + Ammonium | cytosol | 3.5.4.26 | 566546.4.487_2_5.peg | -
5-amino-6-(5-phosphoribosylamino)uracil reductase | 5-Amino-6-(5-phosphoribosylamino)uracil + H+ + NADPH => 5-Amino-6-(5-phosphoribitylamino)uracil + NADP+ | cytosol | 1.1.1.193 | 566546.4.487_2_5.peg | -
pyrimidine phosphatase | 5-Amino-6-(5-phosphoribitylamino)uracil + H2O => 4-(1-D-Ribitylamino)-5-aminouracil + phosphate | cytosol | 3.1.3.- | - | -
Ferroxidase | 4 Fe2+ + 4 H+ + O2 => 4 Fe3+ + 2 H2O | cytosol | 1.16.3.1 | WFL_RS04440 | -
GTP cyclohydrolase II | GTP + 3 H2O => 2,5-Diamino-6-hydroxy-4-(5-phosphoribosylamino)-pyrimidine + Formate + 2 H+ + Diphosphate | cytosol | 3.5.4.25 | 566546.4.1364.peg | -
diaminohydroxyphosphoribosylaminopyrimidine deaminase | 2,5-Diamino-6-hydroxy-4-(5-phosphoribosylamino)-pyrimidine + H2O + H+ => 5-Amino-6-(5-phosphoribosylamino)uracil + Ammonium | cytosol | 3.5.4.26 | WFL_RS02485 and WFL_RS02485 | -
GTP diphosphokinase | ATP + GTP => AMP + Guanosine 3-diphosphate 5-triphosphate + H+ | cytosol | 2.7.6.5 | WFL_RS15340 or WFL_RS20090 | -
5-Nucleotidase (dTMP) | H2O + NMN => phosphate + N-Ribosylnicotinamide | cytosol | 3.1.3.35, 3.1.3.5, 3.1.3.89 | (WFL_RS23685 or WFL_RS02835) or WFL_RS22575 | -